Transport, extracellular in Lachnoanaerobaculum saburreum DSM 3986
Subsystem of EMBL GEMs Lachnoanaerobaculum saburreum DSM 3986, a genome-scale metabolic model of Lachnoanaerobaculum saburreum DSM 3986. It holds 37 reactions and 12 genes.
The model file names no subsystems; reactions are grouped by the subsystem or pathway that their identifiers have in BiGG, VMH, KEGG or MetaCyc, so a group may be only a fragment of its pathway.

- Acetoacetate [extracellular space] + H+ [extracellular space] <=> Acetoacetate [cytosol] + H+ [cytosol]. Acetoacetate transport via proton symport, no gene assigned.
- Acetaldehyde [extracellular space] <=> Acetaldehyde [cytosol]. Acetaldehyde reversible transport, spontaneous (no gene).
- N-Acetylneuraminate [extracellular space] + H+ [extracellular space] => N-Acetylneuraminate [cytosol] + H+ [cytosol]. N-acetylneuraminate proton symport, no gene assigned.
- Adenine [extracellular space] + H+ [extracellular space] => Adenine [cytosol] + H+ [cytosol]. Adenine transport in via proton symport, encoded by WP_008752144.1.
- L-Alanine [extracellular space] + H+ [extracellular space] <=> L-Alanine [cytosol] + H+ [cytosol]. L alanine reversible transport via proton symport, encoded by WP_008752537.1.
- L-Alanine [extracellular space] + Sodium [extracellular space] => L-Alanine [cytosol] + Sodium [cytosol]. Alanine-Sodium symporter, encoded by WP_008752011.1 or WP_008752537.1.
- Butyrate (n-C4:0) [extracellular space] + H+ [extracellular space] <=> Butyrate (n-C4:0) [cytosol] + H+ [cytosol]. Butyrate transport via proton symport, reversible, no gene assigned.
- Benzoate [extracellular space] <=> Benzoate [cytosol]. Benzoate transport (diffusion), spontaneous (no gene).
- 1,5-Diaminopentane [cytosol] + H+ [extracellular space] + L-Lysine [extracellular space] => H+ [cytosol] + L-Lysine [cytosol] + 1,5-Diaminopentane [extracellular space]. Lysine/Cadaverine antiporter, no gene assigned.
- Choline [extracellular space] + H+ [extracellular space] <=> Choline [cytosol] + H+ [cytosol]. Choline transport via proton symport, encoded by WP_008751046.1.
- CO2 [extracellular space] <=> CO2 [cytosol]. CO2 transporter via diffusion, spontaneous (no gene).
- Carbon monoxide [cytosol] <=> Carbon monoxide [extracellular space]. CO transporter via diffusion, no gene assigned.
- H+ [extracellular space] + D-Lactate [extracellular space] <=> H+ [cytosol] + D-Lactate [cytosol]. D lactate transport via proton symport, no gene assigned.
- ATP [cytosol] + H2O [cytosol] + Deoxyribose [extracellular space] => ADP [cytosol] + H+ [cytosol] + Phosphate [cytosol] + Deoxyribose [cytosol]. Deoxyribose transport via ABC system, no gene assigned.
- L-Fucose [extracellular space] + H+ [extracellular space] <=> L-Fucose [cytosol] + H+ [cytosol]. L-fucose transport via proton symport, no gene assigned.
- D-Glucose [extracellular space] + H+ [extracellular space] => D-Glucose [cytosol] + H+ [cytosol]. D-glucose transport in via proton symport, encoded by WP_008751211.1.
- Glycolate [extracellular space] + H+ [extracellular space] <=> Glycolate [cytosol] + H+ [cytosol]. Glycolate transport via proton symport, reversible, no gene assigned.
- Glycine [extracellular space] + H+ [extracellular space] <=> Glycine [cytosol] + H+ [cytosol]. Glycine reversible transport via proton symport, encoded by WP_008752537.1.
- Reduced glutathione [extracellular space] => Reduced glutathione [cytosol]. Glutathione transport, no gene assigned.
- Guanine [extracellular space] + H+ [extracellular space] => Guanine [cytosol] + H+ [cytosol]. Guanine reversible transport via proton symport, encoded by WP_008752135.1 or WP_008752144.1.
- H2O [extracellular space] <=> H2O [cytosol]. H2O transport via diffusion, spontaneous (no gene).
- Hydrogen sulfide [extracellular space] <=> Hydrogen sulfide [cytosol]. H2St, spontaneous (no gene).
- H+ [extracellular space] + Hypoxanthine [extracellular space] => H+ [cytosol] + Hypoxanthine [cytosol]. Hypoxanthine reversible transport via proton symport, encoded by WP_008752135.1.
- H+ [extracellular space] + Potassium [extracellular space] => H+ [cytosol] + Potassium [cytosol]. Potassium reversible transport  via proton symport, encoded by WP_008751679.1 or WP_008752552.1.
- Nicotinate [extracellular space] => Nicotinate [cytosol]. Nicotinic acid transport, no gene assigned.
- Sodium [cytosol] + H+ [extracellular space] => H+ [cytosol] + Sodium [extracellular space]. Sodium proton antiporter  HNA is 11, encoded by WP_008751460.1.
- Nicotinamide [extracellular space] => Nicotinamide [cytosol]. Nicotinamide acid uptake, no gene assigned.
- Ammonium [extracellular space] <=> Ammonium [cytosol]. Ammonia reversible transport, spontaneous (no gene).
- NMN [extracellular space] => NMN [cytosol]. NMN permease, no gene assigned.
- Nitric oxide [extracellular space] <=> Nitric oxide [cytosol]. NO transport (diffusion), no gene assigned.
- O2 [extracellular space] <=> O2 [cytosol]. O2 transport  diffusion, spontaneous (no gene).
- H+ [extracellular space] + (R)-Pantothenate [extracellular space] <=> H+ [cytosol] + (R)-Pantothenate [cytosol]. Pantothenate reversible transport via proton symport, no gene assigned.
- H+ [extracellular space] + L-Proline [extracellular space] <=> H+ [cytosol] + L-Proline [cytosol]. L proline reversible transport via proton symport, encoded by WP_040461427.1.
- Ornithine [cytosol] + Putrescine [extracellular space] <=> Putrescine [cytosol] + Ornithine [extracellular space]. Putrescine/ornithine antiporter, no gene assigned.
- 2 Sodium [extracellular space] + Sulfate [extracellular space] => 2 Sodium [cytosol] + Sulfate [cytosol]. SO4t4 2, encoded by WP_008749915.1.
- Spermidine [cytosol] + H+ [extracellular space] => H+ [cytosol] + Spermidine [extracellular space]. Spermidine transport out via proton antiport, no gene assigned.
- Urea [extracellular space] <=> Urea [cytosol]. Urea transport via facilitate diffusion, encoded by WP_008750469.1.

Genes: WP_008752144.1, WP_008752537.1, WP_008752011.1, WP_008751046.1, WP_008751211.1, WP_008752135.1, WP_008751679.1, WP_008752552.1, WP_008751460.1, WP_040461427.1, WP_008749915.1, WP_008750469.1